One subsystem of AGORA2 Staphylococcus aureus subsp aureus CIG1057, a genome-scale metabolic model of Staphylococcus aureus subsp aureus CIG1057, version 2.01: 9 reactions and 14 genes.

- 2 Acetyl-CoA <=> Acetoacetyl-CoA + CoA in the cytosol. Acetyl Coenzyme A C-Acetyltransferase (EC 2.3.1.9), encoded by (SACIG1057_RS08200 or SACIG1057_RS08805 or SACIG1057_RS09875) or (SACIG1057_RS08805 or SACIG1057_RS09875). Rhea 21039; KEGG R00238; MetaNetX MNXR95194.
- chorismate + L-glutamine => anthranilate + L-glutamate + H+ + Pyruvate in the cytosol. anthranilate synthase (EC 4.1.3.27), encoded by 931432.3.2104_1.peg or 931432.3.2105_2.peg. MetaNetX MNXR32743.
- anthranilate + 5-Phospho-alpha-D-ribose 1-diphosphate => Diphosphate + N-(5-Phospho-D-ribosyl)anthranilate in the cytosol. anthranilate phosphoribosyltransferase (EC 2.4.2.18), encoded by 931432.3.2106_5.peg. MetaNetX MNXR68365.
- N-(5-Phospho-D-ribosyl)anthranilate <=> 1-(2-Carboxyphenylamino)-1-deoxy-D-ribulose 5-phosphate in the cytosol. phosphoribosylanthranilate isomerase (EC 5.3.1.24), encoded by 931432.3.2108_6.peg. MetaNetX MNXR4422.
- 1-(2-Carboxyphenylamino)-1-deoxy-D-ribulose 5-phosphate + H+ => C-(3-Indolyl)-glycerol 3-phosphate + CO2 + H2O in the cytosol. indole-3-glycerol-phosphate synthase (EC 4.1.1.48), encoded by 931432.3.2107_9.peg. MetaNetX MNXR3091.
- C-(3-Indolyl)-glycerol 3-phosphate + L-serine => Glyceraldehyde 3-phosphate + H2O + L-tryptophan in the cytosol. tryptophan synthase (indoleglycerol phosphate) (EC 4.2.1.20), encoded by 931432.3.2109_11.peg or 931432.3.2110_10.peg. MetaNetX MNXR7565.
- C-(3-Indolyl)-glycerol 3-phosphate <=> Glyceraldehyde 3-phosphate + Indole in the cytosol. (1S,2R)-1-C-(indol-3-yl)glycerol 3-phosphate (EC 4.2.1.20), encoded by SACIG1057_RS15065 and SACIG1057_RS15060. MetaNetX MNXR9546.
- Indole + L-serine => H2O + L-tryptophan in the cytosol. tryptophan synthase (indole) (EC 4.2.1.122, 4.2.1.20), encoded by SACIG1057_RS15065 and SACIG1057_RS15060.
- chorismate + Ammonium => anthranilate + H2O + H+ + Pyruvate in the cytosol. anthranilate synthase 2 (EC 4.1.3.27), encoded by SACIG1057_RS15040 and SACIG1057_RS15035. MetaNetX MNXR81688.

Genes: SACIG1057_RS08200, SACIG1057_RS08805, SACIG1057_RS09875, 931432.3.2106_5.peg, 931432.3.2104_1.peg, 931432.3.2105_2.peg, SACIG1057_RS15040, SACIG1057_RS15035, 931432.3.2107_9.peg, 931432.3.2108_6.peg, 931432.3.2109_11.peg, 931432.3.2110_10.peg, SACIG1057_RS15065, SACIG1057_RS15060

Subsystem: Tryptophan metabolism